# 2-Oxocarboxylic acid metabolism - Blastomonas sp. RAC04
KEGG pathway blas01210
Organism: Blastomonas sp. RAC04 (Prokaryotes > Bacteria > Alphaproteobacteria > Blastomonas)
Projected from a reference pathway through KEGG orthologs, so not all of it need apply to this organism.
Class: Pathway map

2-Oxocarboxylic acids, also called 2-oxo acids and alpha-keto acids, are the most elementary set of metabolites that includes pyruvate (2-oxopropanoate), 2-oxobutanoate, oxaloacetate (2-oxosuccinate) and 2-oxoglutarate. This diagram illustrates the architecture of chain extension and modification reaction modules for 2-oxocarboxylic acids. The chain extension module RM001 is a tricarboxylic pathway where acetyl-CoA derived carbon is used to extend the chain length by one. The chain modification modules RM002 (including RM032) and RM033, together with a reductive amination step (RC00006 or RC00036), generate basic and branched-chain amino acids, respectively. The modification module RM030 is used in the biosynthesis of glucosinolates, a class of plant secondary metabolites, for conversion to oxime followed by addition of thio-glucose moiety. Furthermore, the chain extension from 2-oxoadipate to 2-oxosuberate is followed by coenzyme B biosynthesis in methonogenic archaea.

Valine/isoleucine biosynthesis, pyruvate => valine / 2-oxobutanoate => isoleucine (module M00019, complete in this genome):
1. Pyruvate => (S)-2-Acetolactate. (S)-2-Acetolactate + CO2 <=> 2 Pyruvate (R00226, EC 2.2.1.6). Catalysed by acetolactate synthase I/II/III large subunit: BSY18_1442, ilvB (BSY18_41), BSY18_462, BSY18_769; acetolactate synthase I/III small subunit: ilvN (BSY18_40).
2. (S)-2-Acetolactate <=> 3-Hydroxy-3-methyl-2-oxobutanoic acid (R05071, EC 1.1.1.86). Catalysed by ketol-acid reductoisomerase: ilvC (BSY18_39).
3. 3-Hydroxy-3-methyl-2-oxobutanoic acid => (R)-2,3-Dihydroxy-3-methylbutanoate. (R)-2,3-Dihydroxy-3-methylbutanoate + NADP+ <=> 3-Hydroxy-3-methyl-2-oxobutanoic acid + NADPH + H+ (R04440, EC 1.1.1.86). Catalysed by ketol-acid reductoisomerase: ilvC.
- Alternative to steps 2-3: (S)-2-Acetolactate => (R)-2,3-Dihydroxy-3-methylbutanoate. (R)-2,3-Dihydroxy-3-methylbutanoate + NADP+ <=> (S)-2-Acetolactate + NADPH + H+ (R04439, EC 1.1.1.86). Catalysed by ketol-acid reductoisomerase: ilvC.
4. (R)-2,3-Dihydroxy-3-methylbutanoate => 3-Methyl-2-oxobutanoic acid. (R)-2,3-Dihydroxy-3-methylbutanoate <=> 3-Methyl-2-oxobutanoic acid + H2O (R04441, EC 4.2.1.9). Catalysed by dihydroxy-acid dehydratase: ilvD (BSY18_975).
5. 3-Methyl-2-oxobutanoic acid <=> L-Valine. L-Valine + 2-Oxoglutarate <=> 3-Methyl-2-oxobutanoic acid + L-Glutamate (R01214, EC 2.6.1.42). Catalysed by branched-chain amino acid aminotransferase: ilvE (BSY18_163).
6. New starting compound: 2-Oxobutanoate => (S)-2-Aceto-2-hydroxybutanoate. Pyruvate + 2-Oxobutanoate <=> (S)-2-Aceto-2-hydroxybutanoate + CO2 (R08648, EC 2.2.1.6). Catalysed by acetolactate synthase I/II/III large subunit: BSY18_1442, ilvB, BSY18_462, BSY18_769; acetolactate synthase I/III small subunit: ilvN.
7. (S)-2-Aceto-2-hydroxybutanoate <=> (R)-3-Hydroxy-3-methyl-2-oxopentanoate (R05069, EC 1.1.1.86). Catalysed by ketol-acid reductoisomerase: ilvC.
8. (R)-3-Hydroxy-3-methyl-2-oxopentanoate => (R)-2,3-Dihydroxy-3-methylpentanoate. (R)-2,3-Dihydroxy-3-methylpentanoate + NADP+ <=> (R)-3-Hydroxy-3-methyl-2-oxopentanoate + NADPH + H+ (R05068, EC 1.1.1.86). Catalysed by ketol-acid reductoisomerase: ilvC.
9. (R)-2,3-Dihydroxy-3-methylpentanoate => (S)-3-Methyl-2-oxopentanoic acid. (R)-2,3-Dihydroxy-3-methylpentanoate <=> (S)-3-Methyl-2-oxopentanoic acid + H2O (R05070, EC 4.2.1.9). Catalysed by dihydroxy-acid dehydratase: ilvD.
10. (S)-3-Methyl-2-oxopentanoic acid <=> L-Isoleucine. L-Isoleucine + 2-Oxoglutarate <=> (S)-3-Methyl-2-oxopentanoic acid + L-Glutamate (R02199, EC 2.6.1.42). Catalysed by branched-chain amino acid aminotransferase: ilvE.

Citrate cycle, first carbon oxidation, oxaloacetate => 2-oxoglutarate (module M00010, complete in this genome):
1. Oxaloacetate + Acetyl-CoA => Citrate. Citrate + CoA <=> Acetyl-CoA + H2O + Oxaloacetate (R00351, EC 2.3.3.1). Catalysed by citrate synthase: gltA (BSY18_1406), BSY18_3244.
2. Citrate => Isocitrate. Citrate <=> cis-Aconitate + H2O (R01325, EC 4.2.1.3). Catalysed by aconitate hydratase A / 2-methylisocitrate dehydratase: acnA (BSY18_2778). Then: Isocitrate <=> cis-Aconitate + H2O (R01900, EC 4.2.1.3). Catalysed by aconitate hydratase A / 2-methylisocitrate dehydratase: acnA. Alternatively: Citrate <=> Isocitrate (R01324, EC 4.2.1.3). Catalysed by aconitate hydratase A / 2-methylisocitrate dehydratase: acnA.
3. Isocitrate => 2-Oxoglutarate. Isocitrate + NADP+ <=> Oxalosuccinate + NADPH + H+ (R01899, EC 1.1.1.42). Catalysed by isocitrate dehydrogenase: BSY18_1415. Then: Oxalosuccinate <=> 2-Oxoglutarate + CO2 (R00268, EC 1.1.1.42). Catalysed by isocitrate dehydrogenase: BSY18_1415. Alternatively: Isocitrate + NADP+ <=> 2-Oxoglutarate + CO2 + NADPH + H+ (R00267, EC 1.1.1.42). Catalysed by isocitrate dehydrogenase: BSY18_1415.

Ornithine biosynthesis, glutamate => ornithine (module M00028, complete in this genome):
1. L-Glutamate => N-Acetyl-L-glutamate. Acetyl-CoA + L-Glutamate <=> CoA + N-Acetyl-L-glutamate (R00259, EC 2.3.1.1). Catalysed by glutamate N-acetyltransferase / amino-acid N-acetyltransferase: argJ (BSY18_1289).
2. N-Acetyl-L-glutamate => N-Acetyl-L-glutamate 5-phosphate. ATP + N-Acetyl-L-glutamate <=> ADP + N-Acetyl-L-glutamate 5-phosphate (R02649, EC 2.7.2.8). Catalysed by acetylglutamate kinase: argB (BSY18_3184).
3. N-Acetyl-L-glutamate 5-phosphate => N-Acetyl-L-glutamate 5-semialdehyde. N-Acetyl-L-glutamate 5-semialdehyde + Orthophosphate + NADP+ <=> N-Acetyl-L-glutamate 5-phosphate + NADPH + H+ (R03443, EC 1.2.1.38). Catalysed by N-acetyl-gamma-glutamyl-phosphate reductase: argC (BSY18_2015).
4. N-Acetyl-L-glutamate 5-semialdehyde => N-Acetylornithine. N-Acetylornithine + 2-Oxoglutarate <=> N-Acetyl-L-glutamate 5-semialdehyde + L-Glutamate (R02283, EC 2.6.1.11). Catalysed by acetylornithine/N-succinyldiaminopimelate aminotransferase: argD (BSY18_3542).
5. N-Acetylornithine => L-Ornithine. N-Acetylornithine + L-Glutamate <=> L-Ornithine + N-Acetyl-L-glutamate (R02282, EC 2.3.1.35). Catalysed by glutamate N-acetyltransferase / amino-acid N-acetyltransferase: argJ.

Leucine biosynthesis, 2-oxoisovalerate => 2-oxoisocaproate (module M00432, complete in this genome):
1. 3-Methyl-2-oxobutanoic acid + Acetyl-CoA => alpha-Isopropylmalate. alpha-Isopropylmalate + CoA <=> Acetyl-CoA + 3-Methyl-2-oxobutanoic acid + H2O (R01213, EC 2.3.3.13). Catalysed by 2-isopropylmalate synthase: leuA (BSY18_34).
2. alpha-Isopropylmalate => (2R,3S)-3-Isopropylmalate. alpha-Isopropylmalate <=> 2-Isopropylmaleate + H2O (R03968, EC 4.2.1.33). Catalysed by 3-isopropylmalate/(R)-2-methylmalate dehydratase large subunit: leuC (BSY18_171), leuC (BSY18_2934), BSY18_3115; 3-isopropylmalate/(R)-2-methylmalate dehydratase small subunit: leuD (BSY18_174), leuD (BSY18_2933), leuD (BSY18_3116). Then: (2R,3S)-3-Isopropylmalate <=> 2-Isopropylmaleate + H2O (R04001, EC 4.2.1.33). Catalysed by 3-isopropylmalate/(R)-2-methylmalate dehydratase large subunit: leuC, BSY18_3115; 3-isopropylmalate/(R)-2-methylmalate dehydratase small subunit: leuD.
3. (2R,3S)-3-Isopropylmalate => 4-Methyl-2-oxopentanoate. (2R,3S)-3-Isopropylmalate + NAD+ <=> (2S)-2-Isopropyl-3-oxosuccinate + NADH + H+ (R04426, EC 1.1.1.85). Catalysed by 3-isopropylmalate dehydrogenase: leuB (BSY18_336). Then: 4-Methyl-2-oxopentanoate + CO2 <=> (2S)-2-Isopropyl-3-oxosuccinate (R01652). Non-enzymatic.

Isoleucine biosynthesis, pyruvate => 2-oxobutanoate (module M00535, partly present):
1. Pyruvate => (R)-2-Methylmalate. Reaction R07399. No gene is listed for this step.
2. (R)-2-Methylmalate => 2-Methylmaleate. (R)-2-Methylmalate <=> 2-Methylmaleate + H2O (R03896, EC 4.2.1.35). Catalysed by 3-isopropylmalate/(R)-2-methylmalate dehydratase large subunit: leuC, BSY18_3115; 3-isopropylmalate/(R)-2-methylmalate dehydratase small subunit: leuD.
3. 2-Methylmaleate => D-erythro-3-Methylmalate. 2-Methylmaleate + H2O <=> D-erythro-3-Methylmalate (R03898, EC 4.2.1.35). Catalysed by 3-isopropylmalate/(R)-2-methylmalate dehydratase large subunit: leuC, BSY18_3115; 3-isopropylmalate/(R)-2-methylmalate dehydratase small subunit: leuD.
4. D-erythro-3-Methylmalate => 2-Oxobutanoate. 2-Oxobutanoate + CO2 + NADH + H+ <=> D-erythro-3-Methylmalate + NAD+ (R00994, EC 1.1.1.85). Catalysed by 3-isopropylmalate dehydrogenase: leuB.

Further reactions:
- L-Aspartate => 4-Phospho-L-aspartate. ATP + L-Aspartate <=> ADP + 4-Phospho-L-aspartate (R00480, EC 2.7.2.4). Catalysed by aspartate kinase: BSY18_2218.
- 4-Phospho-L-aspartate => L-Aspartate 4-semialdehyde. L-Aspartate 4-semialdehyde + Orthophosphate + NADP+ <=> 4-Phospho-L-aspartate + NADPH + H+ (R02291, EC 1.2.1.11). Catalysed by aspartate-semialdehyde dehydrogenase: asd (BSY18_279).
- Links 2-Oxoglutarate + L-Phenylalanine and L-Glutamate + Phenylpyruvate. L-Phenylalanine + 2-Oxoglutarate <=> Phenylpyruvate + L-Glutamate (R00694, EC 2.6.1.1). Catalysed by aspartate aminotransferase: BSY18_667.
- Links 2-Oxoglutarate + L-Tyrosine and L-Glutamate + 3-(4-Hydroxyphenyl)pyruvate. L-Tyrosine + 2-Oxoglutarate <=> 3-(4-Hydroxyphenyl)pyruvate + L-Glutamate (R00734, EC 2.6.1.1). Catalysed by aspartate aminotransferase: BSY18_667.
- 2-Oxoglutarate => Succinyl-CoA. 2 Reduced ferredoxin + Succinyl-CoA + CO2 + 2 H+ <=> 2 Oxidized ferredoxin + 2-Oxoglutarate + CoA (R01197, EC 1.2.7.11, 1.2.7.3). Catalysed by 2-oxoglutarate/2-oxoacid ferredoxin oxidoreductase subunit alpha: BSY18_467; 2-oxoglutarate/2-oxoacid ferredoxin oxidoreductase subunit beta: BSY18_468.
- 2-Oxoglutarate => Succinyl-CoA. 2-Oxoglutarate + CoA + NAD+ <=> Succinyl-CoA + CO2 + NADH + H+ (R08549, EC 1.2.1.105). Catalysed by 2-oxoglutarate dehydrogenase E1 component: sucA (BSY18_1630); dihydrolipoyl dehydrogenase: lpdA (BSY18_1023), BSY18_148, lpdA (BSY18_1632); 2-oxoglutarate dehydrogenase E2 component (dihydrolipoamide succinyltransferase): sucB (BSY18_1631).
- 2-Oxoadipate => Glutaryl-CoA. 2-Oxoadipate + CoA + NAD+ <=> Glutaryl-CoA + CO2 + NADH + H+ (R01933, EC 1.2.1.-). Catalysed by dihydrolipoyl dehydrogenase: lpdA, BSY18_148; 2-oxoglutarate dehydrogenase E2 component (dihydrolipoamide succinyltransferase): sucB.
- Pyruvate => Acetyl-CoA. Pyruvate + CoA + NAD+ <=> Acetyl-CoA + CO2 + NADH + H+ (R00209, EC 1.2.1.104). Catalysed by pyruvate dehydrogenase E1 component subunit alpha: pdhA (BSY18_578); pyruvate dehydrogenase E1 component subunit beta: BSY18_579; pyruvate dehydrogenase E1 component: BSY18_1469; dihydrolipoyl dehydrogenase: lpdA, BSY18_148; pyruvate dehydrogenase E2 component (dihydrolipoyllysine-residue acetyltransferase): BSY18_1020, BSY18_3657.
- Pyruvate => Acetyl-CoA. 2 Reduced ferredoxin + Acetyl-CoA + CO2 + 2 H+ <=> 2 Oxidized ferredoxin + Pyruvate + CoA (R01196, EC 1.2.7.11). Catalysed by 2-oxoglutarate/2-oxoacid ferredoxin oxidoreductase subunit alpha: BSY18_467; 2-oxoglutarate/2-oxoacid ferredoxin oxidoreductase subunit beta: BSY18_468.
- 3-Methyl-2-oxobutanoic acid => 2-Methylpropanoyl-CoA. 3-Methyl-2-oxobutanoic acid + CoA + NAD+ <=> 2-Methylpropanoyl-CoA + CO2 + NADH + H+ (R01210, EC 1.2.1.25). Catalysed by 2-oxoisovalerate dehydrogenase E1 component subunit alpha: BSY18_845; 2-oxoisovalerate dehydrogenase E1 component subunit beta: BSY18_846; dihydrolipoyl dehydrogenase: lpdA, BSY18_148; 2-oxoisovalerate dehydrogenase E2 component (dihydrolipoyl transacylase): BSY18_847.
- 2-Oxobutanoate <=> (S)-2-Aminobutanoate. (S)-2-Aminobutanoate + 2-Oxoglutarate <=> 2-Oxobutanoate + L-Glutamate (R10991, EC 2.6.1.42). Catalysed by branched-chain amino acid aminotransferase: ilvE.
- (S)-3-Methyl-2-oxopentanoic acid => (S)-2-Methylbutanoyl-CoA. (S)-3-Methyl-2-oxopentanoic acid + CoA + NAD+ <=> (S)-2-Methylbutanoyl-CoA + CO2 + NADH + H+ (R03171, EC 1.2.1.25). Catalysed by 2-oxoisovalerate dehydrogenase E1 component subunit alpha: BSY18_845; 2-oxoisovalerate dehydrogenase E1 component subunit beta: BSY18_846; dihydrolipoyl dehydrogenase: lpdA, BSY18_148; 2-oxoisovalerate dehydrogenase E2 component (dihydrolipoyl transacylase): BSY18_847.
- Oxaloacetate <=> L-Aspartate. L-Aspartate + 2-Oxoglutarate <=> Oxaloacetate + L-Glutamate (R00355, EC 2.6.1.1). Catalysed by aspartate aminotransferase: BSY18_667.
- alpha-Isopropylmalate => (2R,3S)-3-Isopropylmalate. (2R,3S)-3-Isopropylmalate <=> alpha-Isopropylmalate (R10170, EC 4.2.1.33). Catalysed by 3-isopropylmalate/(R)-2-methylmalate dehydratase large subunit: leuC, BSY18_3115; 3-isopropylmalate/(R)-2-methylmalate dehydratase small subunit: leuD.
- (2R,3S)-3-Isopropylmalate => 4-Methyl-2-oxopentanoate. (2R,3S)-3-Isopropylmalate + NAD+ <=> 4-Methyl-2-oxopentanoate + CO2 + NADH + H+ (R10052, EC 1.1.1.85). Catalysed by 3-isopropylmalate dehydrogenase: leuB.
- 4-Methyl-2-oxopentanoate <=> L-Leucine. L-Leucine + 2-Oxoglutarate <=> 4-Methyl-2-oxopentanoate + L-Glutamate (R01090, EC 2.6.1.42). Catalysed by branched-chain amino acid aminotransferase: ilvE.
- 4-Methyl-2-oxopentanoate => 3-Methylbutanoyl-CoA. 4-Methyl-2-oxopentanoate + CoA + NAD+ <=> 3-Methylbutanoyl-CoA + CO2 + NADH + H+ (R01651, EC 1.2.1.25). Catalysed by 2-oxoisovalerate dehydrogenase E1 component subunit alpha: BSY18_845; 2-oxoisovalerate dehydrogenase E1 component subunit beta: BSY18_846; dihydrolipoyl dehydrogenase: lpdA, BSY18_148; 2-oxoisovalerate dehydrogenase E2 component (dihydrolipoyl transacylase): BSY18_847.
- 2-(2'-Methylthio)ethylmalic acid <=> 3-(2'-Methylthio)ethylmalic acid (R08620, EC 4.2.1.170). Catalysed by 3-isopropylmalate/(R)-2-methylmalate dehydratase large subunit: leuC, BSY18_3115.
- Links 2-Oxo-5-methylthiopentanoic acid and Homomethionine. 2-Oxo-5-methylthiopentanoic acid + L-Amino acid <=> Homomethionine + 2-Oxo acid (R08622, EC 2.6.1.-). Catalysed by branched-chain amino acid aminotransferase: ilvE.
- 2-(3'-Methylthio)propylmalic acid <=> 3-(3'-Methylthio)propylmalic acid (R08624, EC 4.2.1.170). Catalysed by 3-isopropylmalate/(R)-2-methylmalate dehydratase large subunit: leuC, BSY18_3115.
- Links 2-Oxo-6-methylthiohexanoic acid and Dihomomethionine. 2-Oxo-6-methylthiohexanoic acid + L-Amino acid <=> Dihomomethionine + 2-Oxo acid (R08626, EC 2.6.1.-). Catalysed by branched-chain amino acid aminotransferase: ilvE.
- 2-(4'-Methylthio)butylmalic acid <=> 3-(4'-Methylthio)butylmalic acid (R08628, EC 4.2.1.170). Catalysed by 3-isopropylmalate/(R)-2-methylmalate dehydratase large subunit: leuC, BSY18_3115.
- 2-(5'-Methylthio)pentylmalic acid <=> 3-(5'-Methylthio)pentylmalic acid (R08634, EC 4.2.1.170). Catalysed by 3-isopropylmalate/(R)-2-methylmalate dehydratase large subunit: leuC, BSY18_3115.
- 2-(6'-Methylthio)hexylmalic acid <=> 3-(6'-Methylthio)hexylmalic acid (R08641, EC 4.2.1.170). Catalysed by 3-isopropylmalate/(R)-2-methylmalate dehydratase large subunit: leuC, BSY18_3115.
- 2-(7'-Methylthio)heptylmalic acid <=> 3-(7'-Methylthio)heptylmalic acid (R08645, EC 4.2.1.170). Catalysed by 3-isopropylmalate/(R)-2-methylmalate dehydratase large subunit: leuC, BSY18_3115.

Modules complete in this genome:
- Valine/isoleucine biosynthesis, pyruvate => valine / 2-oxobutanoate => isoleucine (M00019)
- Ornithine biosynthesis, glutamate => ornithine (M00028)
- Citrate cycle, first carbon oxidation, oxaloacetate => 2-oxoglutarate (M00010)
- Citrate cycle, second carbon oxidation, 2-oxoglutarate => oxaloacetate (M00011)
- Leucine biosynthesis, 2-oxoisovalerate => 2-oxoisocaproate (M00432)
- Pyruvate oxidation, pyruvate => acetyl-CoA (M00307)
